Path2Models BMID000000140553: Xylene degradation
Organism: Bacillus megaterium (strain ATCC 12872 / QMB1551)
7 reactions and 12 genes.
The model assigns no subsystems; reactions are grouped by the KEGG pathway of their KEGG reaction, so a group may be only a fragment of its pathway. Arrows are two-way because the pipeline did not curate directions.

- pyruvate + propanal <-> 4-hydroxy-2-oxohexanoate in the intracellular. R05298 (EC 4.1.3.-, 4.1.3.39), encoded by BMQ_1728 or BMQ_3587 or MetaCyc_GHSY_3587_MONOMER.
- 2-Hydroxy-cis-hex-2,4-dienoate + H2O <-> 4-hydroxy-2-oxohexanoate in the intracellular. R05297 (EC 4.2.1.132, 4.2.1.80), encoded by MetaCyc_GHSY_3586_MONOMER.
- pyruvate + acetaldehyde <-> 4-hydroxy-2-oxopentanoate in the intracellular. 4-hydroxy-2-oxopentanoate pyruvate-lyase (acetaldehyde-forming) (EC 4.1.3.39), encoded by BMQ_1728 or BMQ_3587 or MetaCyc_GHSY_3587_MONOMER.
- H(+) + NADH(2-) + acetyl-CoA(4-) <-> CoA + acetaldehyde + NAD(+) in the intracellular. acetaldehyde:NAD+ oxidoreductase (CoA-acetylating) (EC 1.2.1.10), encoded by BMQ_3588 or MetaCyc_GHSY_2140_MONOMER or MetaCyc_GHSY_3588_MONOMER or MetaCyc_GHSY_3679_MONOMER.
- H2O + 2-Hydroxy-5-methyl-cis,cis-muconic semialdehyde + NAD(+) <-> H(+) + H(+) + NADH(2-) + 2-Hydroxy-5-methyl-cis,cis-muconate in the intracellular. 2-hydroxy-5-methyl-cis,cis-muconic semialdehyde:NAD+ 6-oxidoreductase (EC 1.2.1.32), encoded by BMQ_3590.
- 2-Hydroxy-5-methyl-cis,cis-muconate <-> 5-methyl-2-oxo-3-hexene-1,6-dioate in the intracellular. 2-Hydroxy-5-methyl-cis,cis-muconate 2-Oxo-5-methyl-cis-muconate isomerase (EC 5.3.2.-), encoded by BMQ_3585 or BMQ_5196.
- H(+) + 5-methyl-2-oxo-3-hexene-1,6-dioate <-> CO(2) + 2-Hydroxy-cis-hex-2,4-dienoate in the intracellular. 2-Oxo-5-methyl-cis-muconate carboxy-lyase (EC 4.1.1.77), encoded by BMQ_3586.

Genes: BMQ_1728, BMQ_3587, MetaCyc_GHSY_3587_MONOMER, BMQ_3588, MetaCyc_GHSY_2140_MONOMER, MetaCyc_GHSY_3588_MONOMER, MetaCyc_GHSY_3679_MONOMER, BMQ_3590, BMQ_3585, BMQ_5196, BMQ_3586, MetaCyc_GHSY_3586_MONOMER